SRR9275386.asm1 (Gibbons-Lab/2021_microbiome_course_data): Membrane Lipid Metabolism
Organism: an organism or community that the file does not name
24 reactions and 10 genes.
The model file names no subsystems; reactions are grouped by the subsystem or pathway that their identifiers have in BiGG, VMH, KEGG or MetaCyc, so a group may be only a fragment of its pathway.

reaction | equation | compartment | EC | gene rule | PMID
Acetyl-CoA carboxylase | Acetyl-CoA + ATP + Bicarbonate → ADP + H+ + Malonyl CoA + Phosphate | cytosol | 6.4.1.2 | k141_121_89 or k141_190_1 or k141_88_76 or (k141_121_89 and k141_88_76) or (k141_187_125 and k141_88_76) or (k141_187_125 and k141_190_1 and k141_88_76) | -
Malonyl-CoA-ACP transacylase | Acyl carrier protein + Malonyl CoA ⇌ Coenzyme A + Malonyl-[acyl-carrier protein] | cytosol | 2.3.1.-, 2.3.1.0, 2.3.1.39, 2.3.1.85, 2.3.1.86 | k141_117_7 or (k141_117_7 and k141_169_77) | -
Acyl-CoA dehydrogenase (hexanoyl-CoA) | Flavin adenine dinucleotide oxidized + Hexanoyl-CoA (n-C6:0CoA) ⇌ Flavin adenine dinucleotide reduced + Trans-Hex-2-enoyl-CoA | cytosol | 1.3.99.3 | k141_211_20 | -
3-hydroxyacyl-CoA dehydratase (3-hydroxyhexanoyl-CoA) | (S)-3-Hydroxyhexanoyl-CoA ⇌ H2O + Trans-Hex-2-enoyl-CoA | cytosol | 4.2.1.17, 4.2.1.74 | k141_188_4 | -
Acyl-CoA dehydrogenase (octanoyl-CoA) | Flavin adenine dinucleotide oxidized + Octanoyl-CoA (n-C8:0CoA) ⇌ Flavin adenine dinucleotide reduced + Trans-Oct-2-enoyl-CoA | cytosol | 1.3.3.6, 1.3.8.7, 1.3.8.8, 1.3.99.-, 1.3.99.3 | k141_211_20 | -
3-hydroxyacyl-CoA dehydratase (3-hydroxyoctanoyl-CoA) | (S)-3-Hydroxyoctanoyl-CoA ⇌ H2O + Trans-Oct-2-enoyl-CoA | cytosol | 4.2.1.17, 4.2.1.74 | k141_188_4 | -
Acyl-CoA dehydrogenase (decanoyl-CoA) | Decanoyl-CoA (n-C10:0CoA) + Flavin adenine dinucleotide oxidized ⇌ Trans-Dec-2-enoyl-CoA + Flavin adenine dinucleotide reduced | cytosol | 1.3.99.3 | k141_211_20 | -
3-hydroxyacyl-CoA dehydratase (3-hydroxydecanoyl-CoA) | (S)-3-Hydroxydecanoyl-CoA ⇌ Trans-Dec-2-enoyl-CoA + H2O | cytosol | 4.2.1.17, 4.2.1.74 | k141_188_4 | -
Acyl-CoA dehydrogenase (dodecanoyl-CoA) | Dodecanoyl-CoA (n-C12:0CoA) + Flavin adenine dinucleotide oxidized ⇌ Trans-Dodec-2-enoyl-CoA + Flavin adenine dinucleotide reduced | cytosol | 1.3.3.6, 1.3.8.7, 1.3.8.8, 1.3.99.-, 1.3.99.3 | k141_211_20 | -
3-hydroxyacyl-CoA dehydratase (3-hydroxydodecanoyl-CoA) | (S)-3-Hydroxydodecanoyl-CoA ⇌ Trans-Dodec-2-enoyl-CoA + H2O | cytosol | 4.2.1.17, 4.2.1.74 | k141_188_4 | -
Acyl-CoA dehydrogenase (tetradecanoyl-CoA) | Flavin adenine dinucleotide oxidized + Tetradecanoyl-CoA (n-C14:0CoA) ⇌ Flavin adenine dinucleotide reduced + Trans-Tetradec-2-enoyl-CoA | cytosol | 1.3.3.6, 1.3.8.7, 1.3.8.8, 1.3.8.9, 1.3.99.-, 1.3.99.3 | k141_211_20 | -
3-cis-2-trans-enoyl-CoA isomerase | Tetradecenoyl-CoA (n-C14:1CoA) ⇌ Trans-Tetradec-2-enoyl-CoA | cytosol | 5.3.3.8 | k141_188_4 | -
3-hydroxyacyl-CoA dehydratase (3-hydroxytetradecanoyl-CoA) | (S)-3-Hydroxytetradecanoyl-CoA ⇌ H2O + Trans-Tetradec-2-enoyl-CoA | cytosol | 4.2.1.17, 4.2.1.74 | k141_188_4 | -
Acyl-CoA dehydrogenase (hexadecanoyl-CoA) | Flavin adenine dinucleotide oxidized + Palmitoyl-CoA (n-C16:0CoA) ⇌ Flavin adenine dinucleotide reduced + Trans-Hexadec-2-enoyl-CoA | cytosol | 1.3.3.6, 1.3.8.7, 1.3.8.8, 1.3.8.9, 1.3.99.-, 1.3.99.3 | k141_211_20 | -
3-cis-2-trans-enoyl-CoA isomerase | Hexadecenoyl-CoA (n-C16:1CoA) ⇌ Trans-Hexadec-2-enoyl-CoA | cytosol | 5.3.3.8 | k141_188_4 | -
3-hydroxyacyl-CoA dehydratase (3-hydroxyhexadecanoyl-CoA) | (S)-3-Hydroxyhexadecanoyl-CoA ⇌ H2O + Trans-Hexadec-2-enoyl-CoA | cytosol | 4.2.1.17, 4.2.1.74 | k141_188_4 | -
Acyl-CoA dehydrogenase (octadecanoyl-CoA) | Flavin adenine dinucleotide oxidized + Stearoyl-CoA (n-C18:0CoA) ⇌ Flavin adenine dinucleotide reduced + Trans-Octadec-2-enoyl-CoA | cytosol | - | k141_211_20 | -
3-cis-2-trans-enoyl-CoA isomerase | Octadecenoyl-CoA (n-C18:1CoA) ⇌ Trans-Octadec-2-enoyl-CoA | cytosol | 5.3.3.8 | k141_188_4 | -
3-hydroxyacyl-CoA dehydratase (3-hydroxyoctadecanoyl-CoA) | (S)-3-Hydroxyoctadecanoyl-CoA ⇌ H2O + Trans-Octadec-2-enoyl-CoA | cytosol | 4.2.1.134, 4.2.1.17 | k141_188_4 | -
3-hydroxyacyl-CoA dehydratase (3-hydroxybutanoyl-CoA) | (S)-3-Hydroxybutanoyl-CoA ⇌ Crotonoyl-CoA + H2O | cytosol | 4.2.1.150, 4.2.1.17, 4.2.1.55 | k141_188_4 | -
Acyl-CoA dehydrogenase (butanoyl-CoA) | Crotonoyl-CoA + Flavin adenine dinucleotide reduced → Butanoyl-CoA + Flavin adenine dinucleotide oxidized | cytosol | - | k141_211_20 or k141_211_22 or k141_211_23 | -
Acetyl-CoA C-acyltransferase (butanoyl-CoA) (r) | Acetyl-CoA + Butanoyl-CoA ⇌ 3-Oxohexanoyl-CoA + Coenzyme A | cytosol | 2.3.1.16, 2.3.1.9 | - | -
Acyl-CoA dehydrogenase (butanoyl-CoA) | Butanoyl-CoA + Flavin adenine dinucleotide oxidized → Crotonoyl-CoA + Flavin adenine dinucleotide reduced | cytosol | 1.3.3.6, 1.3.8.1, 1.3.8.7, 1.3.99.-, 1.3.99.3 | k141_211_20 | -
3-hydroxyacyl-CoA dehydratase (3-hydroxypentanoyl-CoA) | 3-Hydroxypentoyl-CoA ⇌ H2O + Pent-2-enoyl-CoA | cytosol | - | k141_188_4 | -

Genes: k141_121_89, k141_190_1, k141_88_76, k141_187_125, k141_211_20, k141_211_22, k141_211_23, k141_188_4, k141_117_7, k141_169_77